One subsystem of bin_016 (David-Lee86/min-com-choc), a genome-scale metabolic model of an organism or community that the file does not name: 3 reactions and 4 genes.

reaction | equation | compartment | EC | gene rule | PMID
ATP:nucleoside-phosphate phosphotransferase | ATP + UMP => ADP + UDP | cytosol | - | (bin_016_contig40_33728_34465_-) or (bin_016_contig38_11008_11691_+) or (bin_016_contig53_75094_75732_+) | -
ATP:nucleoside-diphosphate phosphatransferase | ATP + UDP => ADP + UTP | cytosol | - | - | -
UTP:ammonia ligase(ADP-forming) | ATP + UTP + L-glutamine + H2O => 2 H+ + ADP + phosphate + CTP + L-glutamate | cytosol | - | bin_016_contig42_38715_40313_- | -

Subsystem: UTP and CTP de novo biosynthesis